Glycolysis/gluconeogenesis in Salmonella enterica subsp enterica serovar Typhi str Ty2
Subsystem of AGORA2 Salmonella enterica subsp enterica serovar Typhi str Ty2, a genome-scale metabolic model of Salmonella enterica subsp enterica serovar Typhi str Ty2, version 2.01. It holds 38 reactions and 60 genes.

1. 6-phospho-beta-glucosidase (6PHBG), EC 3.2.1.86
   H2O + Salicin 6-phosphate => 2-(Hydroxymethyl)phenol + D-Glucose 6-phosphate  (cytosol)
   Genes: WP_000078788.1 or T_RS15050 or WP_001230148.1

2. alpha-D-Glucose 6-phosphate ketol-isomerase (G6PI), EC 5.3.1.9
   D-Glucose 6-phosphate <=> beta-D-glucose 6-phosphate  (cytosol)
   Genes: WP_000790033.1 or T_RS20985

3. beta-D-Glucose 6-phosphate ketol-isomerase (G6PI3), EC 5.3.1.9
   beta-D-glucose 6-phosphate <=> D-Fructose 6-phosphate  (cytosol)
   Genes: T_RS20985 or WP_000790033.1

4. Phosphofructokinase (PFK), EC 2.7.1.11
   ATP + D-Fructose 6-phosphate => ADP + D-Fructose 1,6-bisphosphate + H+  (cytosol)
   Genes: 209261.6.1331_23.peg or 209261.6.3843_22.peg

5. Fructose-Bisphosphate Aldolase (FBA), EC 4.1.2.13
   D-Fructose 1,6-bisphosphate <=> Dihydroxyacetone phosphate + Glyceraldehyde 3-phosphate  (cytosol)
   Genes: 209261.6.3245_5.peg or 209261.6.4041_5.peg or 209261.6.775_4.peg

6. Triose-Phosphate Isomerase (TPI), EC 5.3.1.1
   Dihydroxyacetone phosphate <=> Glyceraldehyde 3-phosphate  (cytosol)
   Genes: 209261.6.3822_45.peg

7. Glyceraldehyde-3-Phosphate Dehydrogenase (GAPD), EC 1.2.1.12, 1.2.1.59
   Glyceraldehyde 3-phosphate + NAD+ + phosphate <=> 3-Phospho-D-glyceroyl phosphate + H+ + NADH  (cytosol)

8. Acylphosphatase (ACYP), EC 3.6.1.7
   3-Phospho-D-glyceroyl phosphate + H2O => 3-Phospho-D-glycerate + H+ + phosphate  (cytosol)
   Genes: T_RS09355

9. Phosphoglycerate Kinase (PGK), EC 2.7.2.3
   3-Phospho-D-glycerate + ATP <=> 3-Phospho-D-glyceroyl phosphate + ADP  (cytosol)
   Genes: 209261.6.3246_30.peg

10. Diphosphoglyceromutase (DPGM), EC 5.4.2.4
   3-Phospho-D-glyceroyl phosphate <=> 2,3-bisphosphonato-D-glycerate(5-) + H+  (cytosol)
   Genes: T_RS03870 or T_RS03980 or WP_001103638.1

11. D-Glyceraldehyde-3-phosphate:NADP+ oxidoreductase(phosphorylating) (GAPD_NADP), EC 1.2.1.13, 1.2.1.59
   Glyceraldehyde 3-phosphate + NADP+ + phosphate <=> 3-Phospho-D-glyceroyl phosphate + H+ + NADPH  (cytosol)
   Genes: 209261.6.4946_12.peg or 209261.6.4947_12.peg

12. Phosphoglycerate Mutase (PGM), EC 5.4.2.1, 5.4.2.11, 5.4.2.12
   D-Glycerate 2-phosphate <=> 3-Phospho-D-glycerate  (cytosol)
   Genes: 209261.6.2319_33.peg or 209261.6.5002_33.peg

13. Fructose-Bisphosphatase (FBP), EC 3.1.3.11
   D-Fructose 1,6-bisphosphate + H2O => D-Fructose 6-phosphate + phosphate  (cytosol)
   Genes: 209261.6.3818_10.peg or 209261.6.4824_8.peg

14. Glucose-6-Phosphate Isomerase (PGI), EC 5.3.1.9
   D-Glucose 6-phosphate <=> D-Fructose 6-phosphate  (cytosol)
   Genes: 209261.6.4468_27.peg

15. Phosphoglucomutase (PGMT), EC 5.4.2.2, 5.4.2.5, 5.4.2.8
   D-Glucose 1-phosphate <=> D-Glucose 6-phosphate  (cytosol)

16. Salicin 6 phosphate glucohydrolase (6PHBG2), EC 3.2.1.86
   H2O + Salicin 6-phosphate => 2-(Hydroxymethyl)phenol + beta-D-glucose 6-phosphate  (cytosol)
   Genes: (WP_001230148.1 or T_RS15050 or WP_000078788.1) or (T_RS15050 or WP_001230148.1 or WP_000078788.1)

17. Arbutin 6-phosphate glucohydrolase (AB6PGH), EC 3.2.1.86
   Arbutin 6-phosphate + H2O => D-Glucose 6-phosphate + Hydroquinone  (cytosol)
   Genes: WP_000078788.1 or T_RS15050 or WP_001230148.1

18. Arbutin 6-phosphate glucohydrolase (AB6PGH2), EC 3.2.1.86
   Arbutin 6-phosphate + H2O => beta-D-glucose 6-phosphate + Hydroquinone  (cytosol)
   Genes: (T_RS15050 or WP_001230148.1 or WP_000078788.1) or (WP_000078788.1 or WP_001230148.1 or T_RS15050)

19. alcohol dehydrogenase (ethanol) (ALCD2x), EC 1.1.1.1, 1.1.1.71
   Ethanol + NAD+ <=> Acetaldehyde + H+ + NADH  (cytosol)
   Genes: (T_RS07550 or WP_000787713.1 or T_RS08455 or WP_000864933.1) or (WP_000787713.1 or WP_000864933.1 or T_RS08455 or T_RS07550)

20. Aldehyde Dehydrogenase (Acetaldehyde, NAD) (ALDD2x), EC 1.2.1.3, 1.2.1.5
   Acetaldehyde + H2O + NAD+ => Acetate + 2 H+ + NADH  (cytosol)
   Genes: WP_000153505.1 or WP_001075647.1 or T_RS15460 or WP_001097666.1 or WP_000183998.1

21. Acetyl Coenzyme A Synthetase (ACS), EC 6.2.1.1
   Acetate + ATP + CoA => Acetyl-CoA + AMP + Diphosphate  (cytosol)
   Genes: T_RS21265 or WP_000083869.1

22. pyruvate dehydrogenase (dihydrolipoamide) reversible (PDHbr), EC 2.3.1.12
   S-Acetyldihydrolipoamide + CoA <=> Acetyl-CoA + dihydrolipoamide  (cytosol)
   Genes: T_RS00800

23. pyruvate dehydrogenase (dihydrolipoamide dehydrogenase) (PDHc), EC 1.8.1.4
   dihydrolipoamide + NAD+ => H+ + lipoamide + NADH  (cytosol)
   Genes: T_RS11700 or WP_000972985.1

24. Thiamin diphosphate carboxylase (THMPPC)
   Acetaldehyde + Thiamine diphosphate <=> Hydroxy ethyl Thiamin diphosphate  (cytosol)
   Genes: T_RS02290 or T_RS02290

25. aldehyde dehydrogenase D glyceraldehyde NAD (ALDD8x)
   D-Glyceraldehyde + H2O + NAD+ => D-glycerate + 2 H+ + NADH  (cytosol)
   Genes: T_RS15460 or WP_001097666.1 or WP_000183998.1 or WP_001075647.1 or WP_000153505.1

26. 6-phospho-beta-glucosidase (BGLA1), EC 3.2.1.86
   6-Phospho-beta-D-glucosyl-(1,4)-D-glucose + H2O => D-Glucose 6-phosphate + D-glucose  (cytosol)
   Genes: (WP_001230148.1 or T_RS15050 or WP_000078788.1) or (WP_001230148.1 or T_RS15050 or WP_000078788.1)

27. aldose 1-epimerase (glucose), reversible (GALM1r), EC 5.1.3.3
   beta D-glucose <=> D-glucose  (cytosol)
   Genes: T_RS10760 or T_RS10745

28. Hexokinase (D-Glucose:ATP) (HEX1), EC 2.7.1.1, 2.7.1.2
   ATP + D-glucose => ADP + D-Glucose 6-phosphate + H+  (cytosol)
   Genes: WP_000170371.1 or T_RS02300

29. Enolase (ENO), EC 4.2.1.11
   D-Glycerate 2-phosphate <=> H2O + Phosphoenolpyruvate  (cytosol)
   Genes: 209261.6.3095_3.peg

30. Pyruvate Kinase (PYK), EC 2.7.1.40
   ADP + H+ + Phosphoenolpyruvate => ATP + Pyruvate  (cytosol)
   Genes: 209261.6.1079_36.peg or 209261.6.1374_36.peg

31. L-Lactate Dehydrogenase (LDH_L), EC 1.1.1.27
   L-lactate + NAD+ <=> H+ + NADH + Pyruvate  (cytosol)
   Genes: T_RS19460 or T_RS19460

32. phosphoenolpyruvate synthase (PPS), EC 2.7.9.2
   ATP + H2O + Pyruvate => AMP + 2 H+ + Phosphoenolpyruvate + phosphate  (cytosol)
   Genes: WP_000069332.1 or T_RS06285

33. fructose-1-phosphate kinase (FRUK), EC 2.7.1.56
   ATP + D-Fructose 1-phosphate => ADP + D-Fructose 1,6-bisphosphate + H+  (cytosol)
   Genes: (unknown gene and (WP_001763021.1 or WP_000091249.1 or T_RS03290)) or (T_RS10755 or WP_001049364.1)

34. Glucose-1-phosphatase, irreversible (G1PPi)
   D-Glucose 1-phosphate + H2O => D-glucose + phosphate  (cytosol)
   Genes: WP_000965695.1 or T_RS09175

35. glucose-1-phosphate adenylyltransferase (GLGC), EC 2.7.7.27
   ATP + D-Glucose 1-phosphate + H+ => ADP alpha-D-glucoside(2-) + Diphosphate  (cytosol)
   Genes: (T_RS20260 or WP_000253993.1) and unknown gene

36. ATPD-glucose 6-phosphotransferase (HEXb), EC 2.7.1.1
   ATP + beta D-glucose => ADP + beta-D-glucose 6-phosphate + H+  (cytosol)
   Genes: T_RS02300 or WP_000170371.1

37. 3-Phospho-D-erythronate hydro-lyase (PEHL)
   3-Phospho-D-erythronate <=> H2O + Phosphoenol-4-deoxy-3-tetrulosonate  (cytosol)
   Genes: WP_001255562.1 or T_RS02825

38. Phosphofructokinase (PFK_2), EC 2.7.1.11
   ATP + D-Tagatose 6-phosphate => ADP + H+ + D-Tagatose 1,6-biphosphate  (cytosol)
   Genes: ((WP_001763021.1 or T_RS03290 or WP_000091249.1) and unknown gene) or T_RS18065 or (WP_001049364.1 or T_RS10755)

Genes: WP_000078788.1, T_RS15050, WP_001230148.1, T_RS21265, WP_000083869.1, T_RS09355, T_RS07550, WP_000787713.1, T_RS08455, WP_000864933.1, WP_000153505.1, WP_001075647.1, T_RS15460, WP_001097666.1, WP_000183998.1, T_RS03870, T_RS03980, WP_001103638.1, 209261.6.3095_3.peg, 209261.6.3245_5.peg, 209261.6.4041_5.peg, 209261.6.775_4.peg, 209261.6.3818_10.peg, 209261.6.4824_8.peg, WP_001763021.1, WP_000091249.1, T_RS03290, T_RS10755, WP_001049364.1, WP_000965695.1, T_RS09175, WP_000790033.1, T_RS20985, T_RS10760, T_RS10745, 209261.6.4946_12.peg, 209261.6.4947_12.peg, T_RS20260, WP_000253993.1, WP_000170371.1, T_RS02300, T_RS19460, T_RS00800, T_RS11700, WP_000972985.1, WP_001255562.1, T_RS02825, 209261.6.1331_23.peg, 209261.6.3843_22.peg, T_RS18065, 209261.6.4468_27.peg, 209261.6.3246_30.peg, 209261.6.2319_33.peg, 209261.6.5002_33.peg, WP_000069332.1, T_RS06285, 209261.6.1079_36.peg, 209261.6.1374_36.peg, T_RS02290, 209261.6.3822_45.peg